KBase model GCF_000163895.2: Terpenoid backbone biosynthesis
Organism: Filifactor alocis ATCC 35896
12 reactions and 9 genes.
The model file names no subsystems; reactions are grouped by the subsystem or pathway that their identifiers have in BiGG, VMH, KEGG or MetaCyc, so a group may be only a fragment of its pathway.

1. dimethyallyl diphosphate:NADP+ oxidoreductase, EC 1.17.1.2
   NADPH + H+ + 1-Hydroxy-2-methyl-2-butenyl 4-diphosphate → H2O + NADP + DMAPP  (cytosol)
   Genes: ispH

2. Dimethylallyl-diphosphate:isopentenyl-diphosphate, EC 2.5.1.1
   Isopentenyldiphosphate + DMAPP → PPi + H+ + Geranyldiphosphate  (cytosol)
   Genes: HMPREF0389_RS00605 and HMPREF0389_RS01070

3. Geranyl-diphosphate:isopentenyl-diphosphate geranyltrans-transferase, EC 2.5.1.10
   Isopentenyldiphosphate + Geranyldiphosphate → PPi + H+ + Farnesyldiphosphate  (cytosol)
   Genes: HMPREF0389_RS00605 and HMPREF0389_RS01070

4. trans,trans-Farnesyl-diphosphate:isopentenyl-diphosphate farnesyltranstransferase, EC 2.5.1.29
   Isopentenyldiphosphate + Farnesyldiphosphate → PPi + H+ + Geranylgeranyl diphosphate  (cytosol)
   Genes: HMPREF0389_RS01070 or HMPREF0389_RS01070 or HMPREF0389_RS01735

5. Undecaprenyl diphosphate synthase, EC 2.5.1.31
   8 Isopentenyldiphosphate + Farnesyldiphosphate ⇌ 8 PPi + 8 H+ + Bactoprenyl diphosphate  (cytosol)
   Genes: HMPREF0389_RS02630

6. 1-Deoxy-D-xylulose-5-phosphate isomeroreductase, EC 1.1.1.267
   NADP + 2-C-methyl-D-erythritol4-phosphate ⇌ NADPH + H+ + 1-deoxy-D-xylulose5-phosphate  (cytosol)
   Genes: dxr

7. 1-hydroxy-2-methyl-2-(E)-butenyl 4-diphosphate reductase (dmpp), EC 1.17.1.2
   NADH + H+ + 1-Hydroxy-2-methyl-2-butenyl 4-diphosphate → H2O + NAD + DMAPP  (cytosol)
   Genes: ispH

8. isopentenyl-diphosphate:NAD+ oxidoreductase, EC 1.17.1.2
   NADH + H+ + 1-Hydroxy-2-methyl-2-butenyl 4-diphosphate → H2O + NAD + Isopentenyldiphosphate  (cytosol)
   Genes: ispH

9. CTP: 2-C-Methyl-D-erythritol 4-phosphate cytidylyltransferase, EC 2.7.7.60
   CTP + 2-C-methyl-D-erythritol4-phosphate ⇌ PPi + 4--cytidine5-diphospho-2-C-methyl-D-erythritol  (cytosol)
   Genes: ispD

10. ATP:4-(Cytidine 5'-diphospho)-2-C-methyl-D-erythritol 2-phosphotransferase, EC 2.7.1.148
   ATP + 4--cytidine5-diphospho-2-C-methyl-D-erythritol ⇌ ADP + H+ + 2-phospho-4--cytidine5-diphospho-2-C-methyl-D-erythritol  (cytosol)
   Genes: ispE

11. 2-Phospho-4-(cytidine 5'-diphospho)-2-C-methyl-D-erythritol CMP-lyase (cyclizing), EC 4.6.1.12
   2-phospho-4--cytidine5-diphospho-2-C-methyl-D-erythritol ⇌ CMP + 2-C-methyl-D-erythritol2-4-cyclodiphosphate  (cytosol)
   Genes: ispF

12. isopentenyl-diphosphate:NAD(P)+ oxidoreductase, EC 1.17.1.2
   NADPH + H+ + 1-Hydroxy-2-methyl-2-butenyl 4-diphosphate → H2O + NADP + Isopentenyldiphosphate  (cytosol)
   Genes: ispH

Genes: ispH, HMPREF0389_RS01070, HMPREF0389_RS01735, dxr, ispF, ispE, ispD, HMPREF0389_RS00605, HMPREF0389_RS02630